filtered-Reactions.tbl (DriesClose/Validation-PaRMMoSaHN): Calvin-Benson-Bassham cycle
Organism: an organism or community that the file does not name
20 reactions and 8 genes.

- H2O + D-fructose-1,6-bisphosphate => Phosphate + D-fructose-6-phosphate in the cytosol. D-Fructose-1,6-bisphosphate 1-phosphohydrolase (EC 3.1.3.11), encoded by BCPNCO_05745.
- D-fructose-6-phosphate + Glyceraldehyde3-phosphate <=> D-Xylulose5-phosphate + D-Erythrose4-phosphate in the cytosol. D-Fructose 6-phosphate:D-glyceraldehyde-3-phosphate glycolaldehyde transferase (EC 2.2.1.1), encoded by BCPNCO_04985 or BCPNCO_07055.
- Glyceraldehyde3-phosphate + Sedoheptulose7-phosphate <=> ribose-5-phosphate + D-Xylulose5-phosphate in the cytosol. Sedoheptulose-7-phosphate:D-glyceraldehyde-3-phosphate glycolaldehyde transferase (EC 2.2.1.1), encoded by BCPNCO_04985 or BCPNCO_07055.
- ribose-5-phosphate + Aminofructose 6-phosphate <=> Sedoheptulose7-phosphate + Iminoerythrose 4-phosphate in the cytosol. sedoheptulose-7-phosphate:D-glyceraldehyde-3-phosphate glycolaldehydetransferase (EC 2.2.1.1), encoded by BCPNCO_04985 or BCPNCO_07055.
- TPP + Sedoheptulose7-phosphate <=> ribose-5-phosphate + 2-(1,2-Dihydroxyethyl)-TPP in the cytosol. D-Sedoheptulose-7-phosphate:thiamin diphosphate glycolaldehydetransferase (EC 2.2.1.1), encoded by BCPNCO_04985 or BCPNCO_07055.
- TPP + D-Xylulose5-phosphate <=> Glyceraldehyde3-phosphate + 2-(1,2-Dihydroxyethyl)-TPP in the cytosol. D-xylulose-5-phosphate:thiamin diphosphate glycolaldehydetransferase (EC 2.2.1.1), encoded by BCPNCO_04985 or BCPNCO_07055.
- Glyceraldehyde3-phosphate <=> Glycerone-phosphate in the cytosol. D-glyceraldehyde-3-phosphate aldose-ketose-isomerase (EC 5.3.1.1), encoded by BCPNCO_03805.
- D-fructose-1,6-bisphosphate <=> Glycerone-phosphate + Glyceraldehyde3-phosphate in the cytosol. D-fructose-1,6-bisphosphate D-glyceraldehyde-3-phosphate-lyase (glycerone-phosphate-forming) (EC 4.1.2.13, 4.1.2.7), encoded by BCPNCO_04390 or BCPNCO_19440.
- Sedoheptulose 1,7-bisphosphate <=> Glycerone-phosphate + D-Erythrose4-phosphate in the cytosol. Sedoheptulose 1,7-bisphosphate D-glyceraldehyde-3-phosphate-lyase (EC 4.1.2.13, 4.1.2.7), encoded by BCPNCO_04390 or BCPNCO_19440.
- D-fructose-1-phosphate <=> Glycerone-phosphate + D-Glyceraldehyde in the cytosol. D-Fructose 1-phosphate D-glyceraldehyde-3-phosphate-lyase (EC 4.1.2.13, 4.1.2.7), encoded by BCPNCO_04390 or BCPNCO_19440.
- 1,6-di-O-phosphonato-beta-D-fructofuranose <=> Glycerone-phosphate + Glyceraldehyde3-phosphate in the cytosol. beta-D-fructose-1,6-bisphosphate D-glyceraldehyde-3-phosphate-lyase (glycerone-phosphate-forming) (EC 4.1.2.13, 4.1.2.7), encoded by BCPNCO_04390 or BCPNCO_19440.
- Glyceraldehyde3-phosphate + Sedoheptulose7-phosphate <=> D-Xylulose5-phosphate + alpha-D-Ribose 5-phosphate in the cytosol. Sedoheptulose-7-phosphate:D-glyceraldehyde-3-phosphate glycolaldehyde transferase (EC 2.2.1.1), encoded by BCPNCO_04985 or BCPNCO_07055.
- Glyceraldehyde3-phosphate + 6-O-phosphonato-beta-D-fructofuranose <=> D-Xylulose5-phosphate + D-Erythrose4-phosphate in the cytosol. beta-D-Fructose 6-phosphate:D-glyceraldehyde-3-phosphate glycolaldehyde transferase (EC 2.2.1.1), encoded by BCPNCO_04985 or BCPNCO_07055.
- Aminofructose 6-phosphate + alpha-D-Ribose 5-phosphate <=> Sedoheptulose7-phosphate + Iminoerythrose 4-phosphate in the cytosol. sedoheptulose-7-phosphate:D-glyceraldehyde-3-phosphate glycolaldehydetransferase (EC 2.2.1.1), encoded by BCPNCO_04985 or BCPNCO_07055.
- TPP + Sedoheptulose7-phosphate <=> 2-(1,2-Dihydroxyethyl)-TPP + alpha-D-Ribose 5-phosphate in the cytosol. D-Sedoheptulose-7-phosphate:thiamin diphosphate glycolaldehydetransferase (EC 2.2.1.1), encoded by BCPNCO_04985 or BCPNCO_07055.
- ATP + 3-Phosphoglycerate <=> ADP + 1,3-Bisphospho-D-glycerate in the cytosol. ATP:3-phospho-D-glycerate 1-phosphotransferase (EC 2.7.2.3), encoded by BCPNCO_03800.
- H+ + NADPH + 1,3-Bisphospho-D-glycerate => Phosphate + NADP + Glyceraldehyde3-phosphate in the cytosol. D-Glyceraldehyde-3-phosphate:NADP+ oxidoreductase(phosphorylating) (EC 1.2.1.13), encoded by BCPNCO_03795.
- H2O + Sedoheptulose 1,7-bisphosphate => Phosphate + Sedoheptulose7-phosphate in the cytosol. Sedoheptulose 1,7-bisphosphate 1-phosphohydrolase (EC 3.1.3.37), encoded by BCPNCO_05745.
- H2O + 1,6-di-O-phosphonato-beta-D-fructofuranose => Phosphate + 6-O-phosphonato-beta-D-fructofuranose in the cytosol. beta-D-Fructose 1,6-bisphosphate 1-phosphohydrolase (EC 3.1.3.11), encoded by BCPNCO_05745.
- H2O + 1,6-di-O-phosphonato-beta-D-fructofuranose => Phosphate + D-fructose-6-phosphate in the cytosol. Fructose-bisphosphatase (EC 3.1.3.11), encoded by BCPNCO_05745.

Genes: BCPNCO_05745, BCPNCO_03805, BCPNCO_03795, BCPNCO_04985, BCPNCO_07055, BCPNCO_04390, BCPNCO_19440, BCPNCO_03800